One subsystem of E. coli pgi21h (JBEI/jqmm), a genome-scale metabolic model of Escherichia coli str. K-12 substr. MG1655: 8 reactions and 11 genes.

- 3 Phospho D glycerate + NAD+ -> 3 Phosphohydroxypyruvate + H + Nicotinamide adenine dinucleotide reduced in the cytosol. Phosphoglycerate dehydrogenase (EC 1.1.1.95), encoded by serA.
- 3 Phosphohydroxypyruvate + L Glutamate -> 2 Oxoglutarate + O Phospho L serine in the cytosol. Phosphoserine transaminase (EC 2.6.1.52), encoded by serC.
- H2O + O Phospho L serine -> Phosphate + L Serine in the cytosol. Phosphoserine phosphatase (L-serine) (EC 3.1.3.3), encoded by serB.
- L Serine + 5 6 7 8 Tetrahydrofolate -> Glycine + H2O + 5 10 Methylenetetrahydrofolate in the cytosol. GHMT2, encoded by glyA.
- L Serine -> Ammonium + Pyruvate in the cytosol. L-serine deaminase (EC 4.3.1.15, 4.3.1.17, 4.3.1.19), encoded by sdaA or sdaB or tnaA or (tdcG and tdcG).
- D Serine -> Ammonium + Pyruvate in the cytosol. D-serine deaminase (EC 4.3.1.18), encoded by dsdA.
- NAD+ + L Threonine -> L 2 Amino 3 oxobutanoate + H + Nicotinamide adenine dinucleotide reduced in the cytosol. L-threonine dehydrogenase (EC 1.1.1.103), encoded by tdh.
- L 2 Amino 3 oxobutanoate + CoA -> Acetyl CoA + Glycine in the cytosol. GLYATi, encoded by kbl.

Subsystem: Glycine and Serine Metabolism